Path2Models BMID000000142365: Reactions with no subsystem (part 4 of 6)
Organism: Escherichia coli LF82
888 reactions and 581 genes.

447. RXN66-480
   phytenate: C20H37O2 + ATP + CoA <=> phytenoyl-CoA: C41H68N7O17P3S + AMP + diphosphate(3-)  (intracellular)
   Genes: MetaCyc_GJE3_1793_MONOMER

448. MNXR20434_i, EC 2.7.7.42
   ATP + a glutamine synthase <=> diphosphate(3-) + adenylyl-glutamine synthase  (intracellular)
   Genes: MetaCyc_GJE3_3105_MONOMER or MetaCyc_GJE3_4077_MONOMER

449. MNXR14612_i, EC 2.7.7.48, 2.7.7.6
   diphosphate(3-) + RNA <=> RNA + ribonucleoside triphosphate  (intracellular)
   Genes: MetaCyc_GJE3_3339_MONOMER or MetaCyc_GJE3_4072_MONOMER or MetaCyc_GJE3_4073_MONOMER

450. MNXR61660_i, EC 3.1.27.1, 3.1.27.5
   RNA + H2O <=> a 3' phosphooligonucleotide + nucleoside 3'-phosphate  (intracellular)
   Genes: MetaCyc_GJE3_563_MONOMER or MetaCyc_GJE3_1647_MONOMER or MetaCyc_GJE3_2297_MONOMER or MetaCyc_GJE3_3284_MONOMER

451. Nucleoside-2',3'-cyclic-phosphate 3'-nucleotidohydrolase, EC 3.1.4.16
   H2O + a nucleoside 2',3'-cyclic phosphate <=> H(+) + nucleoside 3'-phosphate  (intracellular)
   Genes: MetaCyc_GJE3_4384_MONOMER
   KEGG R03423

452. MNXR17217_i, EC 2.7.7.56, 2.7.7.8
   RNA + ribonucleoside diphosphate <=> RNA + phosphate  (intracellular)
   Genes: MetaCyc_GJE3_3696_MONOMER or MetaCyc_GJE3_3207_MONOMER

453. ATP:nucleoside-diphosphate phosphotransferase, EC 2.7.4.6
   H(+) + ATP + ribonucleoside diphosphate <=> ribonucleoside triphosphate + ADP  (intracellular)
   Genes: MetaCyc_GJE3_2505_MONOMER
   KEGG R00331

454. MNXR20777_i, EC 6.5.1.4
   diphosphate(3-) + Cyclic-Phosphate-Terminated-RNAs + AMP <=> 3-Prime-Phosphate-Terminated-RNAs + ATP  (intracellular)
   Genes: MetaCyc_GJE3_3457_MONOMER

455. MNXR64146_i, EC 6.2.1.-
   diphosphate(3-) + AMP + a (R)-2-hydroxy straight chain 2,3,4-saturated fatty acyl CoA <=> CoA + ATP + a (R)-2-hydroxy straight chain 2,3,4-saturated fatty acid  (intracellular)

456. MNXR63860_i, EC 2.7.7.77
   H(+) + MoO2-molybdopterin cofactor + GTP <=> diphosphate(3-) + Mo(VI)-molybdopterin guanine dinucleotide  (intracellular)
   Genes: MetaCyc_GJE3_3933_MONOMER

457. MNXR20176_i, EC 6.3.4.15
   a biotinylated [BCCP monomer] + diphosphate(3-) + AMP <=> a [biotin-carboxyl-carrier protein monomer] + ATP + biotin  (intracellular)

458. MNXR63936_i, EC 1.-.-.-
   thioredoxin + biotinate sulfoxide <=> thioredoxin disulfide + H2O + biotin  (intracellular)
   Genes: MetaCyc_GJE3_3609_MONOMER

459. MNXR49040_i, EC 2.8.1.6
   H(+) + biotin + 2 5'-deoxyadenosine + 2 L-methionine zwitterion + an unsulfurated sulfur acceptor <=> dethiobiotin(1-) + 2 S-adenosyl-L-methionine + S-sulfanyl-[acceptor]  (intracellular)
   Genes: MetaCyc_GJE3_710_MONOMER

460. MNXR49618_i
   an L-cysteine desulfurase + S-sulfanyl-[acceptor] <=> an [L-cysteine desulfurase]-S-sulfanyl-L-cysteine + a sulfur acceptor  (intracellular)
   Genes: MetaCyc_GJE3_2518_MONOMER

461. MNXR24160_i, EC 2.8.1.7
   L-cysteine zwitterion + an L-cysteine desulfurase <=> L-alanine zwitterion + an [L-cysteine desulfurase]-S-sulfanyl-L-cysteine  (intracellular)
   Genes: MetaCyc_GJE3_2518_MONOMER

462. MNXR22265_i
   AMP + an L-cysteine desulfurase + a thiocarboxy-adenylated-[ThiS-Protein] <=> an [L-cysteine desulfurase]-S-sulfanyl-L-cysteine + a carboxy-adenylated-[ThiS sulfur-carrier protein]  (intracellular)

463. MNXR24016_i
   a ThiI sulfur-carrier protein + AMP + a thiocarboxy-adenylated-[ThiS-Protein] <=> a [ThiI sulfur-carrier protein]-S-sulfanylcysteine + a carboxy-adenylated-[ThiS sulfur-carrier protein]  (intracellular)

464. MNXR49832_i, EC 2.8.1.7
   L-cysteine zwitterion + a [ThiI sulfur-carrier protein]-L-cysteine <=> a [ThiI sulfur-carrier protein]-S-sulfanylcysteine + L-alanine zwitterion  (intracellular)
   Genes: MetaCyc_GJE3_2518_MONOMER

465. MNXR24150_i, EC 4.4.1.-
   H2O + 3-sulfino-L-alanine <=> L-alanine zwitterion + HSO(3)(-)  (intracellular)
   Genes: MetaCyc_GJE3_2809_MONOMER

466. MNXR62633_i, EC 2.8.1.7
   H(+) + L-cysteine zwitterion + a sulfur acceptor <=> L-alanine zwitterion + S-sulfanyl-[acceptor]  (intracellular)
   Genes: MetaCyc_GJE3_2518_MONOMER

467. MNXR23192_i
   H(+) + HSO(3)(-) <=> HSO(3)(-)  (intracellular)

468. MNXR63944_i, EC 2.8.1.-
   H(+) + thioredoxin disulfide + HSO(3)(-) + hydrogen sulfide <=> thioredoxin + trioxidosulfanidosulfate(1-)  (intracellular)
   Genes: MetaCyc_GJE3_1750_MONOMER or MetaCyc_GJE3_3462_MONOMER

469. MNXR64198_i
   thioredoxin <=> thioredoxin disulfide + 2 e(-)  (intracellular)

470. Reduced ferredoxin:dinitrogen oxidoreductase (ATP-hydrolysing), EC 1.18.6.1
   H2 <=> 2 H(+) + 2 e(-)  (intracellular)
   Genes: MetaCyc_GJE3_2718_MONOMER or MetaCyc_GJE3_2721_MONOMER or MetaCyc_GJE3_2722_MONOMER
   KEGG R00067

471. 2'-Deoxyribonucleoside diphosphate:oxidized-thioredoxin 2'-oxidoreductase, EC 1.17.4.1
   thioredoxin + ribonucleoside diphosphate <=> thioredoxin disulfide + H2O + 2'-deoxyribonucleoside diphosphate  (intracellular)
   Genes: MetaCyc_GJE3_2263_MONOMER or MetaCyc_GJE3_2264_MONOMER or MetaCyc_GJE3_2673_MONOMER or MetaCyc_GJE3_2674_MONOMER
   KEGG R04294

472. MNXR63596_i, EC 1.8.4.11
   thioredoxin + a protein-L-methionine-(S)-S-oxide <=> thioredoxin disulfide + H2O + L-methionine zwitterion  (intracellular)
   Genes: MetaCyc_GJE3_1770_MONOMER or MetaCyc_GJE3_4389_MONOMER

473. MNXR61744_i, EC 3.4.11.18
   H2O + a protein with N-terminal methionine <=> L-methionine zwitterion + a peptide  (intracellular)
   Genes: MetaCyc_GJE3_169_MONOMER

474. MNXR61474_i, EC 1.8.4.12
   thioredoxin + a protein-L-methionine-(R)-S-oxide <=> thioredoxin disulfide + H2O + L-methionine zwitterion  (intracellular)
   Genes: MetaCyc_GJE3_1770_MONOMER or MetaCyc_GJE3_4389_MONOMER

475. MNXR61806_i, EC 3.4.24.32, 3.5.1.28
   H2O + peptidoglycan <=> N-acetylmuramate + a peptide  (intracellular)
   Genes: MetaCyc_GJE3_803_MONOMER or MetaCyc_GJE3_2439_MONOMER or MetaCyc_GJE3_2842_MONOMER or MetaCyc_GJE3_4333_MONOMER

476. MNXR61809_i, EC 3.4.24.57
   H2O + a O-sialoglycoprotein <=> a peptide  (intracellular)
   Genes: MetaCyc_GJE3_3116_MONOMER

477. MNXR61742_i, EC 3.4.11.15, 3.4.11.20, 3.4.11.21, 3.4.11.3, 3.4.11.6, 3.4.18.1, 3.4.21.-, 3.4.21.1, 3.4.21.10, 3.4.21.100, 3.4.21.102, 3.4.21.103, 3.4.21.106, 3.4.21.107, 3.4.21.108, 3.4.21.109, 3.4.21.112, 3.4.21.117, 3.4.21.118, 3.4.21.12, 3.4.21.19, 3.4.21.2, 3.4.21.20, 3.4.21.25, 3.4.21.26, 3.4.21.3, 3.4.21.34, 3.4.21.35, 3.4.21.36, 3.4.21.37, 3.4.21.39, 3.4.21.4, 3.4.21.48, 3.4.21.49, 3.4.21.50, 3.4.21.53, 3.4.21.57, 3.4.21.59, 3.4.21.61, 3.4.21.62, 3.4.21.63, 3.4.21.64, 3.4.21.65, 3.4.21.66, 3.4.21.67, 3.4.21.70, 3.4.21.71, 3.4.21.76, 3.4.21.78, 3.4.21.79, 3.4.21.80, 3.4.21.81, 3.4.21.82, 3.4.21.90, 3.4.21.91, 3.4.21.92, 3.4.21.93, 3.4.21.94, 3.4.21.96, 3.4.21.97, 3.4.21.99, 3.4.22.1, 3.4.22.10, 3.4.22.15, 3.4.22.16, 3.4.22.2, 3.4.22.25, 3.4.22.27, 3.4.22.3, 3.4.22.30, 3.4.22.31, 3.4.22.32, 3.4.22.33, 3.4.22.34, 3.4.22.35, 3.4.22.37, 3.4.22.38, 3.4.22.39, 3.4.22.41, 3.4.22.42, 3.4.22.43, 3.4.22.44, 3.4.22.46, 3.4.22.47, 3.4.22.48, 3.4.22.50, 3.4.22.51, 3.4.22.52, 3.4.22.6, 3.4.22.67, 3.4.22.7, 3.4.22.8, 3.4.23.1, 3.4.23.12, 3.4.23.16, 3.4.23.18, 3.4.23.19, 3.4.23.2, 3.4.23.20, 3.4.23.21, 3.4.23.22, 3.4.23.23, 3.4.23.24, 3.4.23.25, 3.4.23.26, 3.4.23.28, 3.4.23.29, 3.4.23.3, 3.4.23.30, 3.4.23.31, 3.4.23.32, 3.4.23.34, 3.4.23.40, 3.4.23.41, 3.4.23.42, 3.4.23.44, 3.4.23.47, 3.4.23.49, 3.4.23.5, 3.4.24.1, 3.4.24.11, 3.4.24.12, 3.4.24.15, 3.4.24.17, 3.4.24.18, 3.4.24.20, 3.4.24.21, 3.4.24.22, 3.4.24.23, 3.4.24.24, 3.4.24.25, 3.4.24.26, 3.4.24.27, 3.4.24.28, 3.4.24.29, 3.4.24.30, 3.4.24.31, 3.4.24.33, 3.4.24.34, 3.4.24.35, 3.4.24.36, 3.4.24.37, 3.4.24.38, 3.4.24.39, 3.4.24.40, 3.4.24.41, 3.4.24.42, 3.4.24.43, 3.4.24.44, 3.4.24.45, 3.4.24.46, 3.4.24.47, 3.4.24.48, 3.4.24.49, 3.4.24.50, 3.4.24.51, 3.4.24.52, 3.4.24.53, 3.4.24.54, 3.4.24.6, 3.4.24.60, 3.4.24.61, 3.4.24.62, 3.4.24.63, 3.4.24.65, 3.4.24.66, 3.4.24.67, 3.4.24.69, 3.4.24.72, 3.4.24.73, 3.4.24.74, 3.4.24.78, 3.4.24.81, 3.4.24.83, 3.4.24.85, 3.4.25.1, 5.3.4.1
   protein polypeptide chain <=> a peptide  (intracellular)
   Genes: MetaCyc_GJE3_164_MONOMER or MetaCyc_GJE3_952_MONOMER or MetaCyc_GJE3_1822_MONOMER or MetaCyc_GJE3_178_MONOMER or MetaCyc_GJE3_515_MONOMER or MetaCyc_GJE3_1303_MONOMER or MetaCyc_GJE3_1413_MONOMER or MetaCyc_GJE3_1592_MONOMER or MetaCyc_GJE3_1758_MONOMER or MetaCyc_GJE3_1821_MONOMER or MetaCyc_GJE3_1839_MONOMER or MetaCyc_GJE3_2114_MONOMER or MetaCyc_GJE3_2846_MONOMER or MetaCyc_GJE3_3201_MONOMER or MetaCyc_GJE3_3272_MONOMER or MetaCyc_GJE3_3273_MONOMER or MetaCyc_GJE3_889_MONOMER or MetaCyc_GJE3_420_MONOMER or MetaCyc_GJE3_887_MONOMER

478. MNXR61786_i, EC 3.4.21.89
   H2O + a peptide with a leader sequence <=> a leader sequence + a peptide  (intracellular)
   Genes: MetaCyc_GJE3_2554_MONOMER or MetaCyc_GJE3_3007_MONOMER

479. MNXR61801_i, EC 3.4.23.43
   a cleaved type IV prepillin + a peptide <=> a type IV prepillin  (intracellular)
   Genes: MetaCyc_GJE3_3007_MONOMER

480. MNXR61739_i, EC 3.4.11.1, 3.4.11.14, 3.4.11.16, 3.4.11.9, 3.4.16.5, 3.4.17.1, 3.4.17.18, 3.4.17.19
   H2O + a peptide <=> an L-amino acid + a peptide  (intracellular)
   Genes: MetaCyc_GJE3_2916_MONOMER or MetaCyc_GJE3_2392_MONOMER or MetaCyc_GJE3_2393_MONOMER or MetaCyc_GJE3_4426_MONOMER

481. MNXR61958_i, EC 2.3.2.2
   5-L-glutamyl amino acid + a peptide <=> a (5-L-glutamyl)-L-peptide + an L-amino acid  (intracellular)
   Genes: MetaCyc_GJE3_3491_MONOMER

482. MNXR36926_i, EC 3.4.13.9
   L-proline + an L-amino acid <=> a dipeptide with proline at carboxy terminal + H2O  (intracellular)
   Genes: MetaCyc_GJE3_3923_MONOMER

483. MNXR61746_i, EC 3.4.11.4
   H2O + tripeptide <=> an L-amino acid + dipeptide  (intracellular)
   Genes: MetaCyc_GJE3_1100_MONOMER or MetaCyc_GJE3_2511_MONOMER

484. MNXR61741_i, EC 3.4.11.-, 3.4.11.13, 3.4.11.22, 3.4.11.23
   H2O + protein polypeptide chain <=> an L-amino acid + a peptide  (intracellular)
   Genes: MetaCyc_GJE3_2392_MONOMER or MetaCyc_GJE3_2393_MONOMER

485. MNXR37938_i, EC 3.4.19.-
   aspartate(1-) + an L-amino acid <=> β-aspartyl dipeptide + H2O  (intracellular)
   Genes: MetaCyc_GJE3_4472_MONOMER

486. MNXR63864_i, EC 3.4.11.-
   protein polypeptide chain <=> a peptide + L-argininium(1+)  (intracellular)
   Genes: MetaCyc_GJE3_2755_MONOMER

487. MNXR61879_i, EC 2.3.1.109
   H(+) + CoA + N(2)-(3-carboxylatopropionyl)-L-arginine(1-) <=> L-argininium(1+) + succinyl-CoA  (intracellular)
   Genes: MetaCyc_GJE3_1740_MONOMER

488. MNXR61980_i, EC 2.3.1.46
   CoA + O-succinyl-L-homoserinate(1-) <=> L-homoserine zwitterion + succinyl-CoA  (intracellular)
   Genes: MetaCyc_GJE3_4098_MONOMER

489. MNXR61836_i, EC 2.3.1.37
   H(+) + glycine + succinyl-CoA <=> CoA + CO(2) + 5-aminolevulinate  (intracellular)
   Genes: MetaCyc_GJE3_3673_MONOMER

490. MNXR63219_i
   H(+) + a 2(R)-hydroperoxy fatty acid <=> CO(2) + H2O + fatty aldehyde  (intracellular)

491. MNXR22886_i, EC 4.1.1.72
   H(+) + 3-methyl-2-oxobutanoate <=> CO(2) + isobutyraldehyde  (intracellular)

492. MNXR62057_i, EC 4.1.1.8
   H(+) + oxalyl-CoA(5-) <=> CO(2) + formyl-CoA  (intracellular)
   Genes: MetaCyc_GJE3_2381_MONOMER

493. MNXR61948_i, EC 3.1.2.10
   H2O + formyl-CoA <=> H(+) + CoA + formate  (intracellular)

494. GTP 7,8-8,9-dihydrolase, EC 3.5.4.16
   H2O + GTP <=> H(+) + formate + 7,8-dihydroneopterin 3'-triphosphate(4-)  (intracellular)
   Genes: MetaCyc_GJE3_2179_MONOMER
   KEGG R00424

495. MNXR20438_i, EC 5.-.-.-
   7,8-dihydroneopterin 3'-triphosphate(4-) <=> 7,8-dihydromonapterin triphosphate  (intracellular)
   Genes: MetaCyc_GJE3_2327_MONOMER

496. MNXR63939_i
   3 H2O + 7,8-dihydromonapterin triphosphate <=> 2 H(+) + 7,8-dihydromonapterin + 3 phosphate  (intracellular)

497. MNXR62226_i, EC 4.1.2.25
   glycolaldehyde + 2-amino-6-(hydroxymethyl)-7,8-dihydropteridin-4-ol <=> 7,8-dihydromonapterin  (intracellular)
   Genes: MetaCyc_GJE3_3110_MONOMER

498. MNXR63938_i, EC 1.5.1.-
   H(+) + NADPH + 7,8-dihydromonapterin <=> tetrahydromonapterin + NADP(+)  (intracellular)
   Genes: MetaCyc_GJE3_1600_MONOMER

499. MNXR64037_i, EC 1.1.1.100
   H(+) + a cis,cis-delta9,21-3-oxo-C40:2-[acp] + NADPH <=> a cis,cis-delta9,21-3-hydroxyC40:2-[acp] + NADP(+)  (intracellular)
   Genes: MetaCyc_GJE3_1066_MONOMER or MetaCyc_GJE3_2004_MONOMER

500. MNXR23868_i, EC 1.1.1.100
   H(+) + NADPH + a 3-oxo-octanoyl-[acp] <=> a (R)-3-hydroxyoctanoyl-[acp] + NADP(+)  (intracellular)
   Genes: MetaCyc_GJE3_1066_MONOMER or MetaCyc_GJE3_2004_MONOMER

501. MNXR20007_i, EC 4.2.1.59
   H2O + a trans oct-2-enoyl-[acp] <=> a (R)-3-hydroxyoctanoyl-[acp]  (intracellular)

502. MNXR21510_i, EC 1.1.1.100
   H(+) + a 3-oxo-pimelyl-[acp] methyl ester + NADPH <=> a 3R-hydroxypimelyl-[acp] methyl ester + NADP(+)  (intracellular)
   Genes: MetaCyc_GJE3_1066_MONOMER or MetaCyc_GJE3_2004_MONOMER

503. MNXR21511_i, EC 4.2.1.59
   a 3R-hydroxypimelyl-[acp] methyl ester <=> an enoylpimelyl-[acp] methyl ester + H2O  (intracellular)

504. MNXR19616_i, EC 1.1.1.100
   H(+) + NADPH + a 3-oxoacyl-[acp] <=> NADP(+) + a (3R)-3-hydroxyacyl-[acyl-carrier protein]  (intracellular)
   Genes: MetaCyc_GJE3_1066_MONOMER or MetaCyc_GJE3_2004_MONOMER

505. MNXR19611_i, EC 4.2.1.59
   H2O + a trans-2-enoyl-[acyl-carrier protein] <=> a (3R)-3-hydroxyacyl-[acyl-carrier protein]  (intracellular)

506. MNXR62989_i, EC 1.1.1.100
   H(+) + NADPH + 3-oxo-docosapentaenoyl-CoA <=> NADP(+) + 3-hydroxy-docosapentaenoyl-CoA  (intracellular)
   Genes: MetaCyc_GJE3_1066_MONOMER or MetaCyc_GJE3_2004_MONOMER

507. Ferredoxin:NADP+ oxidoreductase, EC 1.18.1.2
   H(+) + 2 reduced ferredoxin + NADP(+) <=> 2 oxidized ferredoxin + NADPH  (intracellular)
   Genes: MetaCyc_GJE3_4001_MONOMER
   KEGG R01195

508. plastocyanin:ferredoxin oxidoreductase (light-dependent), EC 1.97.1.12
   reduced ferredoxin + an oxidized plastocyanin <=> oxidized ferredoxin + hnu + a reduced plastocyanin  (intracellular)
   KEGG R09542

509. MNXR26753_i, EC 1.10.3.9
   2 plastoquinol-9 + dioxygen <=> 2 plastoquinone-9 + 2 H2O + 4 hnu  (intracellular)

510. Plastoquinol:oxidized-plastocyanin oxidoreductase, EC 1.10.9.1, 1.10.99.1
   2 H(+) + plastoquinol-9 + 2 an oxidized plastocyanin <=> 4 H(+) + plastoquinone-9 + 2 a reduced plastocyanin  (intracellular)
   KEGG R08409

511. MNXR61480_i, EC 1.2.7.3
   CO(2) + 2 reduced ferredoxin + succinyl-CoA <=> CoA + 2 oxidized ferredoxin + 2-oxoglutarate  (intracellular)

512. MNXR3146_i, EC 1.1.1.86
   H(+) + (S)-2-hydroxy-2-ethyl-3-oxobutanoate + NADPH <=> (2R,3R)-2,3-dihydroxy-3-methylpentanoate + NADP(+)  (intracellular)
   Genes: MetaCyc_GJE3_3831_MONOMER

513. MNXR27149_i, EC 1.1.1.-
   H(+) + 3-keto-beta-D-galactose + NADPH <=> beta-D-galactose + NADP(+)  (intracellular)

514. MNXR8754_i, EC 5.1.3.3, 5.1.3.-
   beta-D-galactose <=> alpha-D-galactose  (intracellular)
   Genes: MetaCyc_GJE3_690_MONOMER

515. MNXR21524_i, EC 3.2.1.22
   stachyose + H2O <=> alpha-D-galactose + raffinose  (intracellular)
   Genes: MetaCyc_GJE3_4226_MONOMER

516. MNXR6513_i, EC 3.2.1.-, 3.2.1.22
   H2O + raffinose <=> sucrose + alpha-D-galactose  (intracellular)
   Genes: MetaCyc_GJE3_4226_MONOMER

517. MNXR62547_i, EC 3.2.1.22
   A + alpha-D-galactose <=> H2O + alpha-D-galactoside  (intracellular)
   Genes: MetaCyc_GJE3_4226_MONOMER

518. MNXR20123_i, EC 3.2.1.22
   H2O + beta-melibiose <=> beta-D-glucose + alpha-D-galactose  (intracellular)
   Genes: MetaCyc_GJE3_4226_MONOMER

519. MNXR19791_i, EC 3.2.1.74
   beta-D-glucose + a 1,4-β-D-glucan <=> a 1,4-β-D-glucan  (intracellular)
   Genes: MetaCyc_GJE3_2159_MONOMER

520. MNXR63104_i, EC 3.2.1.21
   H2O + neolinustatin <=> beta-D-glucose + lotaustralin  (intracellular)
   Genes: MetaCyc_GJE3_2159_MONOMER

521. MNXR23025_i, EC 3.2.1.21
   H2O + cis-beta-D-glucosyl-2-hydroxycinnamate <=> beta-D-glucose + cis-2-coumarate  (intracellular)
   Genes: MetaCyc_GJE3_2159_MONOMER

522. cellobiose glucohydrolase, EC 3.2.1.108, 3.2.1.21, 3.2.1.74
   2 beta-D-glucose <=> beta-cellobiose + H2O  (intracellular)
   Genes: MetaCyc_GJE3_2159_MONOMER
   KEGG R06092

523. MNXR63102_i, EC 3.2.1.21
   H2O + (R)-4-hydroxymandelonitrile beta-D-glucoside <=> beta-D-glucose + hydrogen cyanide + 4-hydroxybenzaldehyde  (intracellular)
   Genes: MetaCyc_GJE3_2159_MONOMER

524. MNXR63103_i, EC 3.2.1.21
   H2O + linustatin <=> beta-D-glucose + linamarin  (intracellular)
   Genes: MetaCyc_GJE3_2159_MONOMER

525. MNXR49061_i, EC 3.2.1.21
   beta-D-glucose + a non glucosylated glucose acceptor <=> beta-D-glucoside + H2O  (intracellular)
   Genes: MetaCyc_GJE3_2159_MONOMER

526. MNXR13851_i, EC 3.2.1.28
   beta-D-glucose + alpha-D-glucose <=> alpha,alpha-trehalose + H2O  (intracellular)
   Genes: MetaCyc_GJE3_1220_MONOMER or MetaCyc_GJE3_3570_MONOMER

527. MNXR61690_i, EC 3.2.1.141
   alpha,alpha-trehalose + linear maltodextrin <=> a maltooligosyl-trehalose  (intracellular)
   Genes: MetaCyc_GJE3_3630_MONOMER

528. MNXR61837_i, EC 5.4.99.15
   linear maltodextrin <=> a maltooligosyl-trehalose  (intracellular)

529. MNXR39733_i
   beta-D-glucose + alpha-maltoheptaose <=> alpha-maltohexaose + beta-maltose  (intracellular)
   Genes: MetaCyc_GJE3_3454_MONOMER

530. MNXR61672_i, EC 3.2.1.1
   starch + H2O <=> glucose + beta-maltose  (intracellular)
   Genes: MetaCyc_GJE3_3630_MONOMER

531. MNXR62565_i, EC 3.2.1.-
   starch + H2O <=> D-glucopyranose + linear maltodextrin + beta-maltose  (intracellular)
   Genes: MetaCyc_GJE3_3630_MONOMER

532. 1,4-alpha-D-Glucan:orthophosphate alpha-D-glucosyltransferase, EC 2.4.1.1
   linear maltodextrin + phosphate <=> linear maltodextrin + alpha-D-glucose 1-phosphate(2-)  (intracellular)
   Genes: MetaCyc_GJE3_3455_MONOMER or MetaCyc_GJE3_3474_MONOMER
   KEGG R01821, R06050

533. MNXR62566_i, EC 2.4.1.25
   linear maltodextrin + alpha-D-glucose <=> linear maltodextrin + beta-maltose  (intracellular)
   Genes: MetaCyc_GJE3_3454_MONOMER

534. MNXR63227_i, EC 3.2.1.68
   H2O + glycogen <=> linear maltodextrin  (intracellular)
   Genes: MetaCyc_GJE3_3477_MONOMER

535. MNXR39730_i, EC 2.4.1.25
   beta-D-glucose + alpha-maltotetraose <=> alpha-maltotriose + beta-maltose  (intracellular)
   Genes: MetaCyc_GJE3_3454_MONOMER

536. MNXR37180_i, EC 2.3.1.79
   CoA + 1-O-acetylmaltose <=> acetyl-CoA(4-) + beta-maltose  (intracellular)
   Genes: MetaCyc_GJE3_440_MONOMER

537. MNXR39720_i, EC 3.2.1.20
   H2O + alpha-maltotriose <=> beta-maltose + alpha-D-glucose  (intracellular)
   Genes: MetaCyc_GJE3_383_MONOMER

538. MNXR61869_i, EC 3.2.1.1
   H2O + alpha-D-glucose <=> alpha-maltopentaose + alpha-D-glucose  (intracellular)
   Genes: MetaCyc_GJE3_1917_MONOMER or MetaCyc_GJE3_3630_MONOMER

539. MNXR61734_i, EC 3.2.1.1, 3.2.1.98
   H2O + alpha-D-glucose <=> alpha-maltohexaose + alpha-D-glucose  (intracellular)
   Genes: MetaCyc_GJE3_3630_MONOMER

540. MNXR63373_i, EC 2.4.1.18
   alpha-D-glucose <=> starch  (intracellular)
   Genes: MetaCyc_GJE3_3478_MONOMER

541. MNXR22478_i, EC 3.2.1.1
   starch + H2O <=> a large-branched glucan  (intracellular)
   Genes: MetaCyc_GJE3_3630_MONOMER

542. MNXR61970_i, EC 2.4.1.18
   alpha-D-glucose <=> glycogen  (intracellular)
   Genes: MetaCyc_GJE3_3478_MONOMER

543. MNXR22897_i, EC 2.4.1.18
   glycogen <=> a glucosylated glycogenin  (intracellular)
   Genes: MetaCyc_GJE3_3478_MONOMER

544. MNXR63367_i, EC 2.4.1.11
   a glucosylated glycogenin + UDP <=> a glucosylated glycogenin + UDP-D-glucose(2-)  (intracellular)
   Genes: MetaCyc_GJE3_3475_MONOMER

545. MNXR63880_i, EC 2.4.1.73
   H(+) + UDP + galactosyl-(glucosyl)2-(heptosyl)3-Kdo2-lipid A-bisphosphate <=> UDP-D-glucose(2-) + galactosyl-glucosyl-(heptosyl)3-Kdo2-lipid A-bisphosphate  (intracellular)
   Genes: MetaCyc_GJE3_3682_MONOMER

546. MNXR63879_i, EC 2.4.1.44
   H(+) + UDP + galactosyl-glucosyl-(heptosyl)3-Kdo2-lipid A-bisphosphate <=> UDP-alpha-D-galactose + glucosyl-(heptosyl)3-Kdo2-lipid A-bisphosphate  (intracellular)

547. MNXR37957_i, EC 2.7.1.-
   H(+) + ADP + glucosyl-(heptosyl)3-Kdo2-lipid A-bisphosphate <=> ATP + glucosyl-(heptosyl)3-Kdo2-lipid A-phosphate  (intracellular)
   Genes: MetaCyc_GJE3_3680_MONOMER

548. MNXR37956_i, EC 2.4.-.-
   H(+) + ADP + glucosyl-(heptosyl)3-Kdo2-lipid A-phosphate <=> ADP-L-glycero-beta-D-manno-heptose + glucosyl-(heptosyl)2-Kdo2-lipid A-phosphate  (intracellular)
   Genes: MetaCyc_GJE3_3685_MONOMER

549. MNXR37955_i, EC 2.7.1.-
   H(+) + ADP + glucosyl-(heptosyl)2-Kdo2-lipid A-phosphate <=> ATP + glucosyl-(heptosyl)2-Kdo2-lipid A  (intracellular)
   Genes: MetaCyc_GJE3_3683_MONOMER

550. MNXR63878_i, EC 2.4.1.-
   H(+) + UDP + glucosyl-(heptosyl)2-Kdo2-lipid A <=> UDP-D-glucose(2-) + (heptosyl)2-Kdo2-lipid A  (intracellular)
   Genes: MetaCyc_GJE3_3684_MONOMER

551. MNXR37951_i, EC 2.-.-.-
   H(+) + ADP + (heptosyl)2-Kdo2-lipid A <=> ADP-L-glycero-beta-D-manno-heptose + heptosyl-Kdo2-lipid A  (intracellular)
   Genes: MetaCyc_GJE3_3675_MONOMER

552. MNXR24189_i
   H(+) + heptosyl-Kdo2-lipid IVA + ADP <=> (KDO)2-lipid IVA + ADP-L-glycero-beta-D-manno-heptose  (intracellular)
   Genes: MetaCyc_GJE3_3676_MONOMER

553. MNXR37961_i, EC 2.4.-.-
   H(+) + ADP + lipid A-core <=> ADP-L-glycero-beta-D-manno-heptose + galactosyl-(glucosyl)3-(heptosyl)3-Kdo2-lipid A-bisphosphate  (intracellular)

554. MNXR63881_i, EC 2.4.1.58
   H(+) + UDP + galactosyl-(glucosyl)3-(heptosyl)3-Kdo2-lipid A-bisphosphate <=> UDP-D-glucose(2-) + galactosyl-(glucosyl)2-(heptosyl)3-Kdo2-lipid A-bisphosphate  (intracellular)
   Genes: MetaCyc_GJE3_3681_MONOMER

555. MNXR61586_i, EC 2.4.1.58
   UDP + D-glucosyllipopolysaccharide <=> a lipopolysaccharide + UDP-D-glucose(2-)  (intracellular)
   Genes: MetaCyc_GJE3_3681_MONOMER

556. MNXR37953_i, EC 2.4.-.-
   2 H(+) + ADP-L-glycero-beta-D-manno-heptose + Kdo2-lipid A(6-) <=> ADP + heptosyl-Kdo2-lipid A  (intracellular)
   Genes: MetaCyc_GJE3_3676_MONOMER

557. MNXR37145_i, EC 2.4.1.1
   alpha-maltotetraose + alpha-D-glucose 1-phosphate(2-) <=> glycogen + phosphate  (intracellular)
   Genes: MetaCyc_GJE3_3455_MONOMER or MetaCyc_GJE3_3474_MONOMER

558. MNXR61973_i, EC 2.4.1.1
   limit dextrin + alpha-D-glucose 1-phosphate(2-) <=> glycogen + phosphate  (intracellular)
   Genes: MetaCyc_GJE3_3455_MONOMER or MetaCyc_GJE3_3474_MONOMER

559. MNXR61972_i, EC 2.4.1.21
   ADP + alpha-D-glucose <=> ADP-D-glucose + alpha-D-glucose  (intracellular)
   Genes: MetaCyc_GJE3_3475_MONOMER

560. MNXR63885_i, EC 2.4.1.1
   phosphate + alpha-D-glucose <=> alpha-D-glucose 1-phosphate(2-) + alpha-D-glucose  (intracellular)
   Genes: MetaCyc_GJE3_3455_MONOMER or MetaCyc_GJE3_3474_MONOMER

561. MNXR22483_i, EC 2.4.1.25
   a long-linear glucan + alpha-D-glucose <=> a short glucan  (intracellular)
   Genes: MetaCyc_GJE3_3454_MONOMER

562. MNXR22480_i, EC 3.2.1.1
   H2O + a long-linear glucan <=> a short glucan  (intracellular)
   Genes: MetaCyc_GJE3_3630_MONOMER

563. MNXR62020_i, EC 3.2.1.20
   H2O + alpha-D-glucose <=> alpha-D-glucose + alpha-D-glucose  (intracellular)
   Genes: MetaCyc_GJE3_383_MONOMER

564. MNXR39737_i, EC 2.4.1.1
   alpha-maltotriose + alpha-D-glucose 1-phosphate(2-) <=> alpha-maltotetraose + phosphate  (intracellular)
   Genes: MetaCyc_GJE3_3455_MONOMER or MetaCyc_GJE3_3474_MONOMER

565. MNXR63884_i, EC 3.2.1.33
   H2O + limit dextrin <=> alpha-maltotetraose + a debranched limit dextrin  (intracellular)
   Genes: MetaCyc_GJE3_3477_MONOMER

566. MNXR37839_i, EC 2.4.1.1
   alpha-D-glucose 1-phosphate(2-) <=> a debranched limit dextrin + phosphate  (intracellular)
   Genes: MetaCyc_GJE3_3455_MONOMER or MetaCyc_GJE3_3474_MONOMER

567. MNXR19762_i, EC 3.2.1.33
   beta-D-glucose + a debranched limit dextrin <=> a limit dextrin with short branches + H2O  (intracellular)

568. MNXR63669_i, EC 2.4.1.25
   limit dextrin <=> a limit dextrin with short branches  (intracellular)
   Genes: MetaCyc_GJE3_3454_MONOMER

569. MNXR37560_i, EC 2.4.1.1
   a linear malto-oligosaccharide + phosphate <=> a linear malto-oligosaccharide + alpha-D-glucose 1-phosphate(2-)  (intracellular)
   Genes: MetaCyc_GJE3_3455_MONOMER or MetaCyc_GJE3_3474_MONOMER

570. MNXR37629_i, EC 2.4.1.1
   a long-linear glucan + phosphate <=> a long-linear glucan + alpha-D-glucose 1-phosphate(2-)  (intracellular)
   Genes: MetaCyc_GJE3_3455_MONOMER or MetaCyc_GJE3_3474_MONOMER

571. D-Glucose-1-phosphate phosphohydrolase, EC 3.1.3.10
   H2O + alpha-D-glucose 1-phosphate(2-) <=> D-glucopyranose + phosphate  (intracellular)
   Genes: MetaCyc_GJE3_982_MONOMER
   KEGG R00304

572. MNXR61962_i, EC 5.3.1.5
   D-glucopyranose <=> keto-D-fructose  (intracellular)
   Genes: MetaCyc_GJE3_3624_MONOMER

573. MNXR62592_i, EC 2.4.1.25
   alpha-maltotriose + glucan <=> D-glucopyranose + glucan  (intracellular)
   Genes: MetaCyc_GJE3_3454_MONOMER

574. MNXR37313_i
   beta-D-glucose 1-phosphate(2-) <=> alpha-D-glucose 1-phosphate(2-)  (intracellular)

575. MNXR22346_i, EC 3.1.2.-
   H2O + 3-[(3aS,4S,5R,7aS)-5-hydroxy-7a-methyl-1-oxo-octahydro-1H-inden-4-yl]-3-oxopropanoyl-CoA <=> H(+) + 3-[(3aS,4S,5R,7aS)-5-hydroxy-7a-methyl-1-oxo-octahydro-1H-indene-4-carboxylate + acetyl-CoA(4-)  (intracellular)

576. MNXR21332_i, EC 2.3.1.16
   CoA + 4-hydroxybenzoyl-acetyl-CoA <=> acetyl-CoA(4-) + 4-hydroxybenzoyl-CoA(4-)  (intracellular)
   Genes: MetaCyc_GJE3_2365_MONOMER or MetaCyc_GJE3_3921_MONOMER

577. MNXR63113_i, EC 2.3.1.16
   CoA + 3-oxodecanoyl-CoA <=> acetyl-CoA(4-) + octanoyl-CoA(4-)  (intracellular)
   Genes: MetaCyc_GJE3_2365_MONOMER or MetaCyc_GJE3_3921_MONOMER

578. MNXR22325_i, EC 2.3.1.16
   CoA + 3,22-dioxochol-4-en-24-oyl-CoA <=> acetyl-CoA(4-) + 3-oxo-23,24-bisnorchol-4-en-22-oyl-CoA  (intracellular)
   Genes: MetaCyc_GJE3_2365_MONOMER or MetaCyc_GJE3_3921_MONOMER

579. MNXR62627_i, EC 2.3.1.16
   CoA + 3-oxohexanoyl-CoA <=> acetyl-CoA(4-) + butanoyl-CoA  (intracellular)
   Genes: MetaCyc_GJE3_2365_MONOMER or MetaCyc_GJE3_3921_MONOMER

580. MNXR61995_i, EC 2.3.1.16
   CoA + 3-oxo-fatty acyl-CoA(4-) <=> acetyl-CoA(4-) + a 2,3,4-saturated fatty acyl CoA  (intracellular)
   Genes: MetaCyc_GJE3_2365_MONOMER or MetaCyc_GJE3_3921_MONOMER

581. MNXR63875_i, EC 6.4.1.2
   a biotinylated [BCCP dimer] + malonyl-CoA <=> a carboxylated-biotinylated [BCCP dimer] + acetyl-CoA(4-)  (intracellular)
   Genes: MetaCyc_GJE3_187_MONOMER or MetaCyc_GJE3_2340_MONOMER

582. Acyl-CoA:beta-D-galactoside 6-acetyltransferase, EC 2.3.1.18
   CoA + 6-O-acetyl-beta-D-galactoside <=> acetyl-CoA(4-) + a beta-D-galactoside  (intracellular)
   Genes: MetaCyc_GJE3_337_MONOMER
   KEGG R02616

583. MNXR61701_i, EC 3.2.1.23
   H2O + a beta-D-galactoside <=> beta-D-galactose + a non galactosylated galactose acceptor  (intracellular)
   Genes: MetaCyc_GJE3_339_MONOMER

584. MNXR22117_i, EC 3.2.1.23
   H2O + XLXG xyloglucan oligosaccharide <=> beta-D-galactose + XXXG xyloglucan oligosaccharide  (intracellular)
   Genes: MetaCyc_GJE3_339_MONOMER

585. MNXR22118_i, EC 3.2.1.23
   2 H2O + XLLG xyloglucan oligosaccharide <=> 2 beta-D-galactose + XXXG xyloglucan oligosaccharide  (intracellular)
   Genes: MetaCyc_GJE3_339_MONOMER

586. MNXR61892_i, EC 3.2.1.108, 3.2.1.23
   H2O + alpha-lactose <=> beta-D-glucose + beta-D-galactose  (intracellular)
   Genes: MetaCyc_GJE3_339_MONOMER

587. 3-Ketolactose galactohydrolase, EC 3.2.1.23
   H2O + 3'-ketolactose <=> beta-D-glucose + 3-keto-beta-D-galactose  (intracellular)
   Genes: MetaCyc_GJE3_339_MONOMER
   KEGG R04783, R06144

588. MNXR61839_i, EC 3.2.1.86
   H2O + 6-phosphonato-beta-D-glucosyl-(1->4)-D-glucose(2-) <=> beta-D-glucose + beta-D-glucose 6-phosphate(2-)  (intracellular)
   Genes: MetaCyc_GJE3_1503_MONOMER or MetaCyc_GJE3_1727_MONOMER or MetaCyc_GJE3_2714_MONOMER or MetaCyc_GJE3_2910_MONOMER or MetaCyc_GJE3_3781_MONOMER

589. MNXR24841_i, EC 3.2.1.93
   H2O + alpha,alpha-trehalose 6-phosphate(2-) <=> beta-D-glucose + beta-D-glucose 6-phosphate(2-)  (intracellular)
   Genes: MetaCyc_GJE3_4406_MONOMER